# Cardiolipin Biosynthesis CL(8:0/12:0/i-12:0/i-17:0) (SMP0227334)

Organism: Homo sapiens
Category: Metabolite Pathway / Metabolic

## Summary
Cardiolipin (CL) is an important component of the inner mitochondrial membrane where it constitutes about 20% of the total lipid composition. It is essential for the optimal function of numerous enzymes that are involved in mitochondrial energy metabolism (Wikipedia). Cardiolipin biosynthesis occurs mainly in the mitochondria, but there also exists an alternative synthesis route for CDP-diacylglycerol that takes place in the endoplasmic reticulum. This second route may supplement this pathway. All membrane-localized enzymes are coloured dark green in the image. First, dihydroxyacetone phosphate (or glycerone phosphate) from glycolysis is used by the cytosolic enzyme glycerol-3-phosphate dehydrogenase [NAD(+)] to synthesize sn-glycerol 3-phosphate. Second, the mitochondrial outer membrane enzyme glycerol-3-phosphate acyltransferase esterifies an acyl-group to the sn-1 position of sn-glycerol 3-phosphate to form 1-acyl-sn-glycerol 3-phosphate (lysophosphatidic acid or LPA). Third, the enzyme 1-acyl-sn-glycerol-3-phosphate acyltransferase converts LPA into phosphatidic acid (PA or 1,2-diacyl-sn-glycerol 3-phosphate) by esterifying an acyl-group to the sn-2 position of the glycerol backbone. PA is then transferred to the inner mitochondrial membrane to continue cardiolipin synthesis. Fourth, magnesium-dependent phosphatidate cytidylyltransferase catalyzes the conversion of PA into CDP-diacylglycerol. Fifth, CDP-diacylglycerol--glycerol-3-phosphate 3-phosphatidyltransferase synthesizes phosphatidylglycerophosphate (PGP). Sixth, phosphatidylglycerophosphatase and protein-tyrosine phosphatase dephosphorylates PGP to form phosphatidylglycerol (PG). Last, cardiolipin synthase catalyzes the synthesis of cardiolipin by transferring a phosphatidyl group from a second CDP-diacylglycerol to PG. It requires a divalent metal cation cofactor.

## Proteins
Glycerol-3-phosphate dehydrogenase [NAD(+)], cytoplasmic (GPD1, P21695); 1-Acyl-sn-glycerol-3-phosphate acyltransferase epsilon (AGPAT5, Q9NUQ2); Phosphatidate cytidylyltransferase 2 (CDS2, O95674); CDP-diacylglycerol--glycerol-3-phosphate 3-phosphatidyltransferase, mitochondrial (PGS1, Q32NB8); Phosphatidylglycerophosphatase and protein-tyrosine phosphatase 1 (PTPMT1, Q8WUK0); Cardiolipin synthase (CRLS1, Q9UJA2); Glycerol-3-phosphate acyltransferase

## Genes in the diagram
GPAM

## Metabolites
CDP-DG(i-12:0/i-17:0); Coenzyme A; Cytidine monophosphate; Cytidine triphosphate; Dihydroxyacetone phosphate; Glycerol 3-phosphate; Hydrogen Ion; Lauroyl-CoA; LysoPA(8:0/0:0); NAD; NADH; Octanoyl-CoA; PA(8:0/12:0); PG(16:0/16:0); Phosphate; Pyrophosphate; Water

## Reactions among these elements
1. Dihydroxyacetone phosphate + NADH => Glycerol 3-phosphate + NAD; catalysed by Glycerol-3-phosphate dehydrogenase [NAD(+)], cytoplasmic (GPD1)
2. Octanoyl-CoA + Glycerol 3-phosphate => Coenzyme A + LysoPA(8:0/0:0); catalysed by Glycerol-3-phosphate acyltransferase (GPAM)
3. LysoPA(8:0/0:0) + Lauroyl-CoA => Coenzyme A + PA(8:0/12:0); catalysed by 1-Acyl-sn-glycerol-3-phosphate acyltransferase epsilon

## References
PMID 16678169, PMID 21173190, PMID 22409430, PMID 18238778, PMID 16460752, PMID 24549054, PMID 7772607, PMID 14702039, PMID 17974005